One subsystem of 28052.0 (lanl/friendlyNets), a genome-scale metabolic model of Lachnospira pectinoschiza: 7 reactions and 6 genes.
The model file names no subsystems; reactions are grouped by the subsystem or pathway that their identifiers have in BiGG, VMH, KEGG or MetaCyc, so a group may be only a fragment of its pathway.

- Maltose + H2O => 2 D-Glucose in the cytosol. maltose glucohydrolase (EC 3.2.1.20), encoded by WP_055307104.1.
- Maltose + Maltotetraose <=> D-Glucose + Maltopentaose in the cytosol. Amylomaltase (maltotetraose) (EC 2.4.1.25, 2.4.1.8, 3.2.1.20), encoded by WP_055306819.1.
- Phosphate + Maltose <=> beta-D-Glucose 1-phosphate + D-Glucose in the cytosol. Maltose:phosphate 1-beta-D-glucosyltransferase (EC 2.4.1.8), encoded by WP_022501257.1.
- Maltose + Maltopentaose <=> Maltohexaose + D-Glucose in the cytosol. Amylomaltase (maltopentaose) (EC 2.4.1.25, 2.4.1.8, 3.2.1.20), encoded by WP_055306819.1.
- Amylotriose + Maltose <=> D-Glucose + Maltotetraose in the cytosol. Amylomaltase (maltotriose) (EC 2.4.1.25, 2.4.1.8, 3.2.1.20), encoded by WP_055306819.1.
- ATP + Glucose-1-phosphate => ADPglucose + PPi in the cytosol. ATP:alpha-D-glucose-1-phosphate adenylyltransferase (EC 2.7.7.27), encoded by WP_055177438.1 and WP_022502515.1.
- CTP + Glucose-1-phosphate => PPi + CDP-glucose in the cytosol. CTP:alpha-D-glucose-1-phosphate cytidylyltransferase (EC 2.7.7.33), encoded by WP_022502956.1.

Subsystem: Starch and sucrose metabolism